output_orthofinder_from_ec042 (PaulineGHG/aucomana): chitin degradation to ethanol
Organism: an organism or community that the file does not name
3 reactions and 4 genes.

- coenzyme A + ATP + acetate → acetyl-CoA + diphosphate + AMP in the cytosol. acetyl-coenzyme A synthetase, encoded by ECIAI1_4302.
- glyoxylate + acetyl-CoA + H2O → H+ + (S)-malate + coenzyme A in the cytosol. malate synthase A, encoded by (ECIAI1_3117) or (ECIAI1_4234).
- (S)-malate + NAD+ → pyruvate + CO2 + NADH in the cytosol. NAD-dependent malic enzyme, encoded by ECIAI1_1483.